Glucosinolate biosynthesis in Photobacterium profundum SS9
Subsystem of Path2Models BMID000000140369, a genome-scale metabolic model of Photobacterium profundum SS9. It holds 3 reactions and 3 genes.
The model assigns no subsystems; reactions are grouped by the KEGG pathway of their KEGG reaction, so a group may be only a fragment of its pathway. Arrows are two-way because the pipeline did not curate directions.

1. L-Valine:2-oxoglutarate aminotransferase, EC 2.6.1.42, 2.6.1.6
   3-methyl-2-oxobutanoate + L-glutamate <-> L-valine zwitterion + 2-oxoglutarate  (intracellular)
   Genes: PBPRA3594 or PBPRA0054 or PBPRA2626
   KEGG R01214

2. L-Isoleucine:2-oxoglutarate aminotransferase, EC 2.6.1.42, 2.6.1.67
   2-oxoglutarate + L-isoleucine zwitterion <-> (S)-3-methyl-2-oxovalerate + L-glutamate  (intracellular)
   Genes: PBPRA3594
   KEGG R02199

3. L-Leucine:2-oxoglutarate aminotransferase, EC 2.6.1.42, 2.6.1.6, 2.6.1.67
   4-methyl-2-oxopentanoate + L-glutamate <-> L-leucine zwitterion + 2-oxoglutarate  (intracellular)
   Genes: PBPRA3594
   KEGG R01090

Genes: PBPRA3594, PBPRA0054, PBPRA2626